Fatty Acid Metabolism in Prevotella fusca JCM 17724
Subsystem of KBase model GCF_001262015.1, a genome-scale metabolic model of Prevotella fusca JCM 17724. It holds 3 reactions.
The model file names no subsystems; reactions are grouped by the subsystem or pathway that their identifiers have in BiGG, VMH, KEGG or MetaCyc, so a group may be only a fragment of its pathway.

1. stearoyl-CoA desaturase (n-C18:0CoA -> n-C18:1CoA) (rxn09458_c0)
   2 H2O + NADP + Octadecenoyl-CoA -> NADPH + O2 + 2 H+ + strcoa  (cytosol)

2. Fatty acid oxidation (n-C16:1) (rxn10663_c0)
   7 NADH + PPi + AMP + 8 Acetyl-CoA + 2 H+ + 6 FADH2 -> 7 H2O + ATP + 7 NAD + 8 CoA + 6 FAD + hexadecenoate  (cytosol)

3. fatty acid synthase (n-C16:1) (rxn10665_c0)
   3 H2O + 3 NADP + CoA + CO2 + hexadecenoate -> 3 NADPH + O2 + 4 H+ + Malonyl-CoA + Myristic acid  (cytosol)